One subsystem of KBase model GCF_000507245.1, a genome-scale metabolic model of Salinispira pacifica: 3 reactions and 4 genes.
The model file names no subsystems; reactions are grouped by the subsystem or pathway that their identifiers have in BiGG, VMH, KEGG or MetaCyc, so a group may be only a fragment of its pathway.

1. propanoyl-CoA:formate C-propanoyltransferase, EC 2.3.1.-, 2.3.1.54
   CoA + 2-Oxobutyrate <=> Formate + Propionyl-CoA  (cytosol)
   Genes: L21SP2_RS09525
   KEGG R06987

2. propanoyl-CoA:phosphate propanoyltransferase, EC 2.3.1.-, 2.3.1.222, 2.3.1.8
   Phosphate + Propionyl-CoA <=> CoA + Propionyl phosphate  (cytosol)
   Genes: L21SP2_RS01975 and L21SP2_RS05265
   KEGG R00921

3. ATP:propanoate phosphotransferase, EC 2.7.2.1, 2.7.2.15
   ATP + Propionate <=> ADP + Propionyl phosphate  (cytosol)
   Genes: L21SP2_RS11650
   KEGG R01353

Subsystem: Propanoate metabolism